# Fatty acid metabolism - Treponema pallidum subsp. pertenue SamoaD
KEGG pathway tpm01212
Organism: Treponema pallidum subsp. pertenue SamoaD (Prokaryotes > Bacteria > Spirochaetota > Treponema)
Genes are placed on KEGG's reference pathway by orthology. The organism may not use every step.
Class: Pathway map

Reactions
  Hexadecanoic acid => Palmitoyl-CoA. ATP + Hexadecanoic acid + CoA <=> AMP + Palmitoyl-CoA + Diphosphate (R01280, EC 6.2.1.3). Catalysed by long-chain-fatty-acid---CoA ligase: fadD1 (TPESAMD_0145).

Modules complete in this genome
  beta-Oxidation, acyl-CoA synthesis (M00086)
